adenine salvage in an organism or community that the file does not name
Subsystem of filtered-Reactions.tbl (DriesClose/Validation-PaRMMoSaHN), a genome-scale metabolic model of an organism or community that the file does not name. It holds 9 reactions and 4 genes.

- PRPP + Adenine => PPi + H+ + AMP in the cytosol. AMP:diphosphate phospho-D-ribosyltransferase (EC 2.4.2.7), encoded by KDHFCO_00090 or KDHFCO_03220 or KDHFCO_05205.
- PRPP + HYXN => PPi + H+ + IMP in the cytosol. IMP:diphosphate phospho-D-ribosyltransferase (EC 2.4.2.8), encoded by KDHFCO_00090 or KDHFCO_05205.
- PRPP + Guanine => PPi + H+ + GMP in the cytosol. GMP:diphosphate 5-phospho-alpha-D-ribosyltransferase (EC 2.4.2.7), encoded by KDHFCO_00090 or KDHFCO_03220 or KDHFCO_05205 or KDHFCO_07060.
- PRPP + XAN => PPi + H+ + XMP in the cytosol. XMP:pyrophosphate phosphoribosyltransferase (EC 2.4.2.22), encoded by KDHFCO_00090 or KDHFCO_05205 or KDHFCO_07060.
- PRPP + 5-Amino-4-imidazolecarboxyamide => PPi + H+ + AICAR in the cytosol. 1-(5'-Phosphoribosyl)-5-amino-4-imidazolecarboxamide:pyrophosphate phosphoribosyltransferase (EC 2.4.2.7), encoded by KDHFCO_03220.
- PPi + H+ + AICAR <=> PRPP + C04051 in the cytosol. adenine phosphoribosyltransferase (EC 2.4.2.7), encoded by KDHFCO_03220.
- PRPP + Mercaptopurine <=> PPi + 6-Thioinosine 5'-monophosphate in the cytosol. 6-thioinosine 5'-monophosphate:diphosphate phospho-D-ribosyltransferase (EC 2.4.2.8), encoded by KDHFCO_00090 or KDHFCO_05205.
- PRPP + 6-Methylmercaptopurine => PPi + 6-Methylthioinosine-5'-monophosphate in the cytosol. 6-methylthiopurine 5'-monophosphate ribonucleotide:diphosphate phospho-D-ribosyltransferase (EC 2.4.2.8), encoded by KDHFCO_00090 or KDHFCO_05205.
- PRPP + Thioguanine <=> PPi + 6-Thioguanosine monophosphate in the cytosol. 6-thioguanosine monophosphate:diphosphate phospho-D-ribosyltransferase (EC 2.4.2.8), encoded by KDHFCO_00090 or KDHFCO_05205.

Genes: KDHFCO_00090, KDHFCO_03220, KDHFCO_05205, KDHFCO_07060